# Nitrogen cycle - Desulfitobacterium metallireducens
KEGG pathway dmt01310
Organism: Desulfitobacterium metallireducens (Prokaryotes > Bacteria > Clostridia > Desulfitobacterium)
Projected from a reference pathway through KEGG orthologs, so not all of it need apply to this organism.
Class: Pathway map

[Reactions]
Nitric oxide => Nitrous oxide. 2 Nitric oxide + 2 Ferrocytochrome c + 2 H+ <=> Nitrous oxide + 2 Ferricytochrome c + H2O (R00294, EC 1.7.2.5). Catalysed by nitric oxide reductase subunit B: DESME_08750.
